Saccharomyces cerevisiae_ActSeekN-M-2459.900716071449 (SandraCastilloPriego/CarveFungi): Glycolysis / Gluconeogenesis
Organism: Saccharomyces cerevisiae
21 reactions and 35 genes.
The model file names no subsystems; reactions are grouped by the subsystem or pathway that their identifiers have in BiGG, VMH, KEGG or MetaCyc, so a group may be only a fragment of its pathway.

reaction | equation | compartment | EC | gene rule | PMID
UF00495_M: Acetaldehyde:NAD+ oxidoreductase (1.2.1.3|1.2.1.5) | acetaldehyde + H2O + NAD(1-) -> acetate + 2 H+ + NADH(2-) | mitochondrion | 1.2.1.3, 1.2.1.5 | NP_010996.2 or NP_015019.1 | -
UF00503_C: Acetaldehyde:NADP+ oxidoreductase(1.2.1.4|1.2.1.5|1.2.1.-) | acetaldehyde + H2O + NADP(3-) -> acetate + 2 H+ + NADPH(4-) | cytosol | 1.2.1.4, 1.2.1.5, 1.2.1.- | NP_015264.1 | -
UF02268_C: Acetate:CoA ligase (AMP-forming) (6.2.1.1) | acetate + ATP(4-) + coenzyme A(4-) -> acetyl-CoA(4-) + AMP(2-) + diphosphate(3-) | cytosol | 6.2.1.1 | NP_009347.1 or NP_013254.1 | -
UF00503_M: Acetaldehyde:NADP+ oxidoreductase(1.2.1.4|1.2.1.5|1.2.1.-) | acetaldehyde + H2O + NADP(3-) -> acetate + 2 H+ + NADPH(4-) | mitochondrion | 1.2.1.4, 1.2.1.5, 1.2.1.- | NP_010996.2 or NP_015019.1 | -
UF02297_X: short-chain-fatty-acid---CoA ligase | ATP(4-) + coenzyme A(4-) + pentanoate -> AMP(2-) + diphosphate(3-) + pentanoyl-CoA(4-) | peroxisome | 6.2.1.1 | - | -
UF00022_C: ethanol:NAD+ oxidoreductase (1.1.1.1|1.1.1.71) | acetaldehyde + H+ + NADH(2-) <-> ethanol + NAD(1-) | cytosol | 1.1.1.1, 1.1.1.71 | NP_011258.2 | -
UF00470_C: D-glyceraldehyde-3-phosphate:NAD+ oxidoreductase (phosphorylating) (1.2.1.12|1.2.1.59) | D-glyceraldehyde 3-phosphate(2-) + NAD(1-) + phosphate -> 3-phosphonato-D-glyceroyl phosphate(4-) + H+ + NADH(2-) | cytosol | 1.2.1.12, 1.2.1.59 | NP_012542.1 or NP_012483.3 or NP_011708.3 | -
UF01405_C: ATP:3-phospho-D-glycerate 1-phosphotransferase (2.7.2.3) | 3-phosphonato-D-glyceroyl phosphate(4-) + ADP(3-) <-> 3-phosphonato-D-glycerate(3-) + ATP(4-) | cytosol | 2.7.2.3 | NP_009938.2 | -
UF02225_C: D-phosphoglycerate 2.3-phosphomutase (5.4.2.11|5.4.2.12) | 3-phosphonato-D-glycerate(3-) <-> 2-phosphonato-D-glycerate(3-) | cytosol | 5.4.2.11, 5.4.2.12 | NP_012770.1 or NP_014585.1 or NP_010263.1 or NP_012794.1 | -
UF01968_C: 2-phospho-D-glycerate hydro-lyase (phosphoenolpyruvate-forming) (4.2.1.11) | 2-phosphonato-D-glycerate(3-) <-> H2O + phosphonatoenolpyruvate | cytosol | 4.2.1.11 | NP_015038.1 or NP_015042.1 or NP_014056.3 or NP_011770.3 or NP_012044.1 | -
UF01344_C: ATP:pyruvate 2-O-phosphotransferase (2.7.1.40) | ADP(3-) + H+ + phosphonatoenolpyruvate -> ATP(4-) + pyruvate | cytosol | 2.7.1.40 | NP_009362.1 or NP_014992.3 | -
UF01272_C: ATP:D-glucose 6-phosphotransferase (2.7.1.1|2.7.1.2) | ATP(4-) + alpha-D-glucose -> ADP(3-) + alpha-D-glucose 6-phosphate(2-) + H+ | cytosol | 2.7.1.1, 2.7.1.2 | NP_009890.1 or NP_010804.3 or NP_116711.3 or NP_011261.1 | -
UF02172_C: D-Glucose 6-phosphate ketol-isomerase (5.3.1.9) | alpha-D-glucose 6-phosphate(2-) <-> beta-D-fructofuranose 6-phosphate(2-) | cytosol | 5.3.1.9 | NP_009755.1 | -
UF01284_C: ATP:D-fructose-6-phosphate 1-phosphotransferase (2.7.1.11) | ATP(4-) + beta-D-fructofuranose 6-phosphate(2-) -> ADP(3-) + beta-D-fructofuranose 1,6-bisphosphate(4-) + H+ | cytosol | 2.7.1.11 | NP_011756.1 or NP_013932.1 | -
UF01618_C: D-Fructose 1.6-bisphosphate 1-phosphohydrolase (3.1.3.11) | beta-D-fructofuranose 1,6-bisphosphate(4-) + H2O -> beta-D-fructofuranose 6-phosphate(2-) + phosphate | cytosol | 3.1.3.11 | NP_013481.3 | -
UF01924_C: D-fructose-1.6-bisphosphate D-glyceraldehyde-3-phosphate-lyase (glycerone-phosphate-forming) (4.1.2.13) | beta-D-fructofuranose 1,6-bisphosphate(4-) <-> glycerone phosphate + D-glyceraldehyde 3-phosphate(2-) | cytosol | 4.1.2.13 | NP_012863.1 | -
UF02164_C: D-glyceraldehyde-3-phosphate aldose-ketose-isomerase (5.3.1.1) | glycerone phosphate <-> D-glyceraldehyde 3-phosphate(2-) | cytosol | 5.3.1.1 | - | -
UF02226_C: D-Glucose 1-phosphate 1.6-phosphomutase (5.4.2.2|5.4.2.5) | alpha-D-glucose 6-phosphate(2-) <-> alpha-D-glucose 1-phosphate(2-) | cytosol | 5.4.2.2, 5.4.2.5 | NP_012795.1 or NP_013823.1 | -
UF01906_C: ATP:oxaloacetate carboxy-lyase (transphosphorylating phosphoenolpyruvate-forming) (4.1.1.49) | ATP(4-) + oxaloacetate(2-) -> ADP(3-) + CO2 + phosphonatoenolpyruvate | cytosol | 4.1.1.49 | NP_013023.3 | -
UF02297_C: short-chain-fatty-acid---CoA ligase | ATP(4-) + coenzyme A(4-) + pentanoate -> AMP(2-) + diphosphate(3-) + pentanoyl-CoA(4-) | cytosol | 6.2.1.1 | NP_009347.1 or NP_013254.1 | -
UF00495_C: Acetaldehyde:NAD+ oxidoreductase (1.2.1.3|1.2.1.5) | acetaldehyde + H2O + NAD(1-) -> acetate + 2 H+ + NADH(2-) | cytosol | 1.2.1.3, 1.2.1.5 | NP_013892.1 or NP_013893.1 or NP_015264.1 | -

Genes: NP_011258.2, NP_012542.1, NP_012483.3, NP_011708.3, NP_013892.1, NP_013893.1, NP_015264.1, NP_010996.2, NP_015019.1, NP_009890.1, NP_010804.3, NP_116711.3, NP_011261.1, NP_011756.1, NP_013932.1, NP_009362.1, NP_014992.3, NP_009938.2, NP_013481.3, NP_013023.3, NP_012863.1, NP_015038.1, NP_015042.1, NP_014056.3, NP_011770.3, NP_012044.1, NP_009755.1, NP_012770.1, NP_014585.1, NP_010263.1, NP_012794.1, NP_012795.1, NP_013823.1, NP_009347.1, NP_013254.1